Glycine and Serine Metabolism in Escherichia coli str. K-12 substr. MG1655
Subsystem of Escherichia coli str. K-12 substr. MG1655 (dsd5kq/UVA-iGEM-2025-Model-), a genome-scale metabolic model of Escherichia coli str. K-12 substr. MG1655. It holds 19 reactions and 21 genes.

1. L-threonine dehydrogenase, EC 1.1.1.103
   NAD+ + L-Threonine => L-2-Amino-3-oxobutanoate + H+ + NADH  (cytosol)
   Genes: tdh [b3616] or yiaY [b3589]

2. Glycine C-acetyltransferase, EC 2.3.1.29, 2.3.1.37
   Acetyl-CoA + Glycine <=> L-2-Amino-3-oxobutanoate + CoA  (cytosol)
   Genes: kbl [b3617]

3. Glycerate kinase, EC 2.7.1.165, 2.7.1.31
   ATP + (R)-Glycerate => D-Glycerate 2-phosphate + ADP + H+  (cytosol)
   Genes: garK [b3124]

4. (S)-alpha-hydroxyglutarate dehydrogenase, EC 1.1.1.399
   (S)-2-Hydroxyglutarate + NAD+ <=> 2-Oxoglutarate + H+ + NADH  (cytosol)
   Genes: serA [b2913]

5. (R)-alpha-hydroxyglutarate dehydrogenase
   NAD+ + (R)-2-Hydroxyglutarate <=> 2-Oxoglutarate + H+ + NADH  (cytosol)
   Genes: serA [b2913]

6. Phospho-L-serine phosphatase (periplasmic), EC 3.1.3.3
   H2O + O-Phospho-L-serine => Phosphate + L-Serine  (periplasm)
   Genes: aphA [b4055] or phoA [b0383]

7. Sarcosine oxidase, EC 1.5.3.1
   H2O + O2 + Sarcosine => Formaldehyde + Glycine + Hydrogen peroxide  (cytosol)
   Genes: solA [b1059]

8. Glycine hydroxymethyltransferase, reversible, EC 2.1.2.1
   L-Serine + 5,6,7,8-Tetrahydrofolate <=> Glycine + H2O + 5,10-Methylenetetrahydrofolate  (cytosol)
   Genes: glyA [b2551]

9. 4-hydroxy-L-threonine aldolase
   4-Hydroxy-L-threonine <=> Glycolaldehyde + Glycine  (cytosol)
   Genes: ltaE [b0870]

10. N-methyltryptophan oxidase, EC 1.5.3.2
   N-Methyltryptophan + H2O + O2 => Formaldehyde + Hydrogen peroxide + L-Tryptophan  (cytosol)
   Genes: solA [b1059]

11. Phosphoglycerate dehydrogenase, EC 1.1.1.95
   3-Phospho-D-glycerate + NAD+ => 3-Phosphohydroxypyruvate + H+ + NADH  (cytosol)
   Genes: serA [b2913]

12. Phosphoserine transaminase, EC 2.6.1.52
   3-Phosphohydroxypyruvate + L-Glutamate => 2-Oxoglutarate + O-Phospho-L-serine  (cytosol)
   Genes: serC [b0907]

13. Phosphoserine phosphatase (L-serine), EC 3.1.3.3
   H2O + O-Phospho-L-serine => Phosphate + L-Serine  (cytosol)
   Genes: serB [b4388]

14. L-serine deaminase, EC 4.3.1.15, 4.3.1.17, 4.3.1.19
   L-Serine => Ammonium + Pyruvate  (cytosol)
   Genes: tnaA [b3708] or sdaA [b1814] or tdcG [b4471] or sdaB [b2797] or tdcB [b3117]

15. L-serine dehydrogenase, EC 1.1.1.276
   NADP+ + L-Serine <=> 2-Aminomalonate semialdehyde + H+ + NADPH  (cytosol)
   Genes: ydfG [b1539]

16. D-serine dehydrogenase
   NADP+ + D-Serine <=> 2-Aminomalonate semialdehyde + H+ + NADPH  (cytosol)
   Genes: ydfG [b1539]

17. D-serine deaminase, EC 4.3.1.18
   D-Serine => Ammonium + Pyruvate  (cytosol)
   Genes: dsdA [b2366]

18. S-2-hydroxyglutarate oxidase
   (S)-2-Hydroxyglutarate + O2 => 2-Oxoglutarate + Hydrogen peroxide  (cytosol)
   Genes: lhgD [b2660]

19. 4-Hydroxy-L-threonine kinase, EC 2.7.1.-
   4-Hydroxy-L-threonine + ATP => ADP + H+ + O-Phospho-4-hydroxy-L-threonine  (cytosol)
   Genes: thrB [b0003]